Ether lipid metabolism in Bacteroides cellulosilyticus (metagenomic species pangenome msp_0003)
Subsystem of Gut microbiome atlas model msp_0003, a genome-scale metabolic model of Bacteroides cellulosilyticus (metagenomic species pangenome msp_0003). It holds 4 reactions.
The model file names no subsystems; reactions are grouped by the subsystem or pathway that their identifiers have in BiGG, VMH, KEGG or MetaCyc, so a group may be only a fragment of its pathway.

- H2O + 2-Acetyl-1-alkyl-sn-glycero-3-phosphocholine => Acetate + H+ + 1-Alkyl-sn-glycero-3-phosphocholine in the cytosol. 1-Alkyl-2-acetyl-sn-glycero-3-phosphocholine acetohydrolase (EC 3.1.1.47), no gene assigned.
- NADPH + H+ + O-Alkylglycerone phosphate => NADP + 1-Alkyl-sn-glycero-3-phosphate in the cytosol. rxn06663 (EC 1.1.1.101), no gene assigned.
- Acyl-CoA + 1-Alkyl-sn-glycero-3-phosphate => CoA + 2-Acyl-1-alkyl-sn-glycero-3-phosphate in the cytosol. Acetyl-CoA:1-alkyl-sn-glycero-3-phosphate 2-O-acetyltransferase (EC 2.3.1.51), no gene assigned.
- H2O + H+ + Plasmenylethanolamine => Phosphoethanolamine + 1-Alkenyl-2-acylglycerol in the cytosol. Plasmenylethanolamine ethanolamine phosphohydrolase (EC 3.1.4.3), no gene assigned.